Core_model_1_0_0_alpha (Subasree514/Flux_Simulations): pyrimidine deoxyribonucleotides de novo biosynthesis I
Organism: an organism or community that the file does not name
4 reactions.

1. CDPREDUCT-RXN:NIL, EC 1.17.4.1
   CDP + Reduced thioredoxin => H2O + Oxidized thioredoxin + dCDP  (plastid)

2. UDPREDUCT-RXN:NIL, EC 1.17.4.1
   UDP + Reduced thioredoxin => Oxidized thioredoxin + H2O + dUDP  (plastid)

3. DUDPKIN-RXN:NIL, EC 2.7.4.6
   ATP + dUDP => ADP + dUTP  (plastid)

4. DUTP-PYROP-RXN:dUTP pyrophosphatase, EC 3.6.1.23
   H2O + dUTP => PPi + dUMP + H+  (plastid)